Pathway: Biosynthesis of siderophore group nonribosomal peptides - Brucella abortus BER
KEGG pathway babs01053
Organism: Brucella abortus BER (Prokaryotes > Bacteria > Alphaproteobacteria > Brucella)
Projected from a reference pathway through KEGG orthologs, so not all of it need apply to this organism.
Class: Metabolism > Metabolism of terpenoids and polyketides

[Reactions]
* Chorismate <=> Isochorismate (R01717, EC 5.4.4.2). Catalysed by isochorismate synthase: entC (DK51_2599).
* Isochorismate => (2S,3S)-2,3-Dihydro-2,3-dihydroxybenzoate. Isochorismate + H2O <=> (2S,3S)-2,3-Dihydro-2,3-dihydroxybenzoate + Pyruvate (R03037, EC 3.3.2.1). Catalysed by bifunctional isochorismate lyase / aryl carrier protein: entB (DK51_2601).
* (2S,3S)-2,3-Dihydro-2,3-dihydroxybenzoate => 2,3-Dihydroxybenzoate. (2S,3S)-2,3-Dihydro-2,3-dihydroxybenzoate + NAD+ <=> 2,3-Dihydroxybenzoate + NADH + H+ (R01505, EC 1.3.1.28). Catalysed by 2,3-dihydro-2,3-dihydroxybenzoate dehydrogenase: DK51_2602.
* 2,3-Dihydroxybenzoate => Enterochelin. 6 ATP + 3 2,3-Dihydroxybenzoate + 3 L-Serine <=> Enterochelin + 6 AMP + 6 Diphosphate (R07644, EC 6.3.2.14). Catalysed by bifunctional isochorismate lyase / aryl carrier protein: entB; enterobactin synthetase component D / holo-[acyl-carrier protein] synthase: DK51_2604; 2,3-dihydroxybenzoate---[aryl-carrier protein] ligase: DK51_2600; L-serine---[L-seryl-carrier protein] ligase: DK51_2598.
